Gut microbiome atlas model msp_0800: Aminobenzoate degradation
Organism: Eggerthella sp. 51 9 & CAG:209 (metagenomic species pangenome msp_0800)
7 reactions.
The model file names no subsystems; reactions are grouped by the subsystem or pathway that their identifiers have in BiGG, VMH, KEGG or MetaCyc, so a group may be only a fragment of its pathway.

reaction | equation | compartment | EC | gene rule | PMID
4-Hydroxybenzoate carboxy-lyase | H+ + 4-Hydroxybenzoate => CO2 + Phenol | cytosol | 4.1.1.61 | - | -
Benzoyl phosphate phosphohydrolase | H2O + Benzoyl phosphate => Phosphate + 2 H+ + Benzoate | cytosol | 3.6.1.7 | - | -
Nitrile aminohydrolase | 2 H2O + Cyanobenzene <=> NH3 + Benzoate | cytosol | 3.5.5.1 | - | -
anthranilyl-CoA,NADH:oxygen oxidoreductase (de-aromatizing) | 2 NADH + O2 + 2 H+ + Anthranilyl-CoA => H2O + 2 NAD + 2-Amino-5-oxo-cyclohex-1-enecarboxy-CoA | cytosol | 1.14.13.40 | - | -
anthranilyl-CoA,NADH:oxygen oxidoreductase (de-aromatizing) | 2 NADPH + O2 + 2 H+ + Anthranilyl-CoA => H2O + 2 NADP + 2-Amino-5-oxo-cyclohex-1-enecarboxy-CoA | cytosol | 1.14.13.40 | - | -
NADPH:p-benzoquinone oxidoreductase | NADPH + H+ + Chinone => NADP + Quinol | cytosol | 1.6.5.6, 1.6.5.2 | - | -
rxn07520 | O2 + H+ + Nitrobenzol => Nitrite + Catechol | cytosol | 1.14.-.- | - | -